One subsystem of Model Exported from COBRA Toolbox (hongzhonglu/yeast_GEM_multi_omics_analysis), a genome-scale metabolic model of Saccharomyces cerevisiae S288C: 34 reactions and 12 genes.

reaction | equation | compartment | EC | gene rule | PMID
glycogen vacuolar 'transport' via autophagy | glycogen (s_0773) => glycogen (s_0774) | cytoplasm | - | - | -
putrescine transport | H+ (s_0802) + putrescine (s_1389) <=> H+ (s_0794) + putrescine (s_1391) | cytoplasm | - | TPO1 [YLL028W] or TPO4 [YOR273C] | -
spermidine transport | H+ (s_0802) + spermidine (s_1439) <=> H+ (s_0794) + spermidine (s_1441) | cytoplasm | - | TPO1 [YLL028W] or TPO4 [YOR273C] | -
spermine transport | H+ (s_0802) + spermine (s_1442) <=> H+ (s_0794) + spermine (s_1444) | cytoplasm | - | TPO2 [YGR138C] or TPO1 [YLL028W] or TPO4 [YOR273C] or TPO3 [YPR156C] | -
H+ diffusion | H+ (s_0794) <=> H+ (s_0802) | cytoplasm | - | - | -
phosphate transport | phosphate (s_1322) <=> phosphate (s_1329) | cytoplasm | - | PHO91 [YNR013C] | -
trehalose vacuolar transport | trehalose (s_1520) <=> trehalose (s_1522) | cytoplasm | - | - | -
water diffusion | H2O (s_0803) <=> H2O (s_0810) | cytoplasm | - | - | -
Vacuolar cation-chloride cotransporter 1 (Vacuolar homolog of CCC family protein 1) | sodium (s_3775) + potassium (s_3776) + chloride (s_3777) <=> potassium (s_1373) + sodium (s_1437) + chloride (s_3778) | cytoplasm | - | VHC1 [YBR235W] | -
L-alanyl-L-glutamate transport in via proton symport | H+ (s_0794) + Ala-Glu (s_4038) <=> H+ (s_0802) + Ala-Glu (s_4039) | cytoplasm | - | - | -
Ala-Thr transport via proton symport | H+ (s_0794) + Ala-Thr (s_4041) <=> H+ (s_0802) + Ala-Thr (s_4042) | cytoplasm | - | - | -
Gly-Met transport via proton symport | H+ (s_0794) + Gly-Met (s_4086) <=> H+ (s_0802) + Gly-Met (s_4087) | cytoplasm | - | - | -
Gly-Gln transport via proton symport | H+ (s_0794) + Gly-Gln (s_4057) <=> H+ (s_0802) + Gly-Gln (s_4058) | cytoplasm | - | - | -
Ala-Gln transport via proton symport | H+ (s_0794) + Ala-Gln (s_4035) <=> H+ (s_0802) + Ala-Gln (s_4036) | cytoplasm | - | - | -
Ala-His transport via proton symport | H+ (s_0794) + Ala-His (s_4051) <=> H+ (s_0802) + Ala-His (s_4052) | cytoplasm | - | - | -
ala-L-asp-L transport via proton symport | H+ (s_0794) + Ala-Asp (s_4120) <=> H+ (s_0802) + Ala-Asp (s_4121) | cytoplasm | - | - | -
Gly-Glu transport via proton symport (cytosol to vacuole) | H+ (s_0794) + Gly-Glu (s_4060) <=> H+ (s_0802) + Gly-Glu (s_4061) | cytoplasm | - | - | -
L-methionine transport, vacuoluar | L-methionine (s_1029) <=> L-methionine (s_3758) | cytoplasm | - | - | -
L-threonine transport, vacuoluar | L-threonine (s_1045) <=> L-threonine (s_4043) | cytoplasm | - | - | -
Met-Ala transport via proton symport (cytosol to vacuole) | H+ (s_0794) + Met-Ala (s_4144) <=> H+ (s_0802) + Met-Ala (s_3757) | cytoplasm | - | - | -
Ala-Leu transport via proton symport (cytosol to vacuole) | H+ (s_0794) + Ala-Leu (s_4169) <=> H+ (s_0802) + Ala-Leu (s_3840) | cytoplasm | - | - | -
L-alanylglycine transport via proton antiport | H+ (s_0794) + Ala-Gly (s_4171) <=> H+ (s_0802) + Ala-Gly (s_3838) | cytoplasm | - | - | -
Gly-Asn transport via proton symport | H+ (s_0794) + Gly-Asn (s_4054) <=> H+ (s_0802) + Gly-Asn (s_4055) | cytoplasm | - | - | -
L-alanine transport in via proton symport | H+ (s_0794) + L-alanine (s_0955) <=> H+ (s_0802) + L-alanine (s_3759) | cytoplasm | - | - | -
Glycine transport (vacuole) | H+ (s_0794) + L-glycine (s_1003) <=> H+ (s_0802) + L-glycine (s_3839) | cytoplasm | - | - | -
ATP transport | ATP (s_0434) + ADP (s_3883) <=> ADP (s_0394) + ATP (s_3881) | cytoplasm | - | - | -
D-mannose 6-phosphate transport | D-mannose 6-phosphate (s_0574) <=> D-mannose 6-phosphate (s_3898) | cytoplasm | - | - | -
polyphosphate transport, v-c | H+ (s_0802) + polyphosphate (s_4290) <=> H+ (s_0794) + polyphosphate (s_4018) | cytoplasm | - | - | -
L-arganine transport | H+ (s_0802) + L-arginine (s_0965) => H+ (s_0794) + L-arginine (s_0968) | cytoplasm | - | YPQ1 [YOL092W] or VBA2 [YBR293W] | -
Probable vacuolar amino acid transporter YPQ3 (PQ-loop repeat-containing protein 3) (Protein RTC2) (Restriction of telomere capping protein 2) | L-arginine (s_0968) <=> L-arginine (s_0965) | cytoplasm | - | RTC2 [YBR147W] or YPQ2 [YDR352W] | -
L-histidine transport, vacuolar | H+ (s_0802) + L-histidine (s_1006) => H+ (s_0794) + L-histidine (s_1009) | cytoplasm | - | YPQ1 [YOL092W] or VBA2 [YBR293W] or VBA3 [YCL069W] or VBA1 [YMR088C] | -
Probable vacuolar amino acid transporter YPQ3 (PQ-loop repeat-containing protein 3) (Protein RTC2) (Restriction of telomere capping protein 2) | L-histidine (s_1009) <=> L-histidine (s_1006) | cytoplasm | - | RTC2 [YBR147W] or YPQ2 [YDR352W] | -
L-lysine transport | H+ (s_0802) + L-lysine (s_1025) => H+ (s_0794) + L-lysine (s_1028) | cytoplasm | - | YPQ1 [YOL092W] or VBA2 [YBR293W] or VBA3 [YCL069W] or VBA1 [YMR088C] | -
Probable vacuolar amino acid transporter YPQ3 (PQ-loop repeat-containing protein 3) (Protein RTC2) (Restriction of telomere capping protein 2) | L-lysine (s_1028) <=> L-lysine (s_1025) | cytoplasm | - | RTC2 [YBR147W] or YPQ2 [YDR352W] | -

Genes: YPQ1, VBA2, VBA3, VBA1, TPO1, TPO4, TPO2, TPO3, PHO91, RTC2, YPQ2, VHC1

Subsystem: Transport [c, v]